Path2Models BMID000000142335: Tryptophan metabolism
Organism: Mycobacterium tuberculosis 7199-99
11 reactions and 44 genes.
The model assigns no subsystems; reactions are grouped by the KEGG pathway of their KEGG reaction, so a group may be only a fragment of its pathway. Arrows are two-way because the pipeline did not curate directions.

- H(+) + NADH(2-) + acetoacetyl-CoA(4-) <-> (S)-3-hydroxybutanoyl-CoA(4-) + NAD(+) in the intracellular. (S)-3-Hydroxybutanoyl-CoA:NAD+ oxidoreductase (EC 1.1.1.157, 1.1.1.211, 1.1.1.35), encoded by MT7199_0879 or MT7199_0477 or MT7199_1738.
- H2O + crotonoyl-CoA(4-) <-> (S)-3-hydroxybutanoyl-CoA(4-) in the intracellular. (S)-3-Hydroxybutanoyl-CoA hydro-lyase (EC 4.2.1.-, 4.2.1.116, 4.2.1.17, 4.2.1.55), encoded by MT7199_0226 or MT7199_0463 or MT7199_0648 or MT7199_0691 or MT7199_0693 or MT7199_0879 or MT7199_0924 or MT7199_0994 or MT7199_1095 or MT7199_1096 or MT7199_1170 or MT7199_1171 or MT7199_1503 or MT7199_1961 or MT7199_2517 or MT7199_2711 or MT7199_2863 or MT7199_3073 or MT7199_3421 or MT7199_3422 or MT7199_3576 or MT7199_3612 or MT7199_3843.
- CoA + acetoacetyl-CoA(4-) <-> 2 acetyl-CoA(4-) in the intracellular. Acetyl-CoA:acetyl-CoA C-acetyltransferase (EC 2.3.1.16, 2.3.1.9), encoded by MT7199_0248 or MT7199_0878 or MT7199_0933 or MT7199_1099 or MT7199_1164 or MT7199_1355 or MT7199_1893 or MT7199_3584 or MT7199_3608 or MT7199_3618.
- H(+) + 3-(indol-3-yl)pyruvate <-> CO(2) + indole-3-acetaldehyde in the intracellular. 3-(indol-3-yl)pyruvate carboxy-lyase [(2-indol-3-yl)acetaldehyde-forming] (EC 4.1.1.43, 4.1.1.74), encoded by MT7199_0872.
- CO(2) + crotonoyl-CoA(4-) + a reduced electron-transfer flavoprotein <-> Electron-transferring flavoprotein + glutaryl-CoA(5-) in the intracellular. Glutaryl-CoA:(acceptor) 2,3-oxidoreductase (decarboxylating) (EC 1.3.8.6, 1.3.99.7), encoded by MT7199_0405.
- H(+) + H2O + dioxygen + tryptaminium <-> H(+) + NH4(+) + hydrogen peroxide + indole-3-acetaldehyde in the intracellular. Tryptamine:oxygen oxidoreductase(deaminating) (EC 1.4.3.21, 1.4.3.22, 1.4.3.4), encoded by MT7199_3209.
- H2O + 5-hydroxykynurenamine + dioxygen <-> NH4(+) + H2O + hydrogen peroxide + quinoline-4,6-diol in the intracellular. 5-Hydroxykynurenamine:oxygen oxidoreductase(deaminating)(flavin-containing) (EC 1.4.3.4), encoded by MT7199_3209.
- dioxygen + 3-Hydroxykynurenamine <-> NH4(+) + hydrogen peroxide + quinoline-4,8-diol in the intracellular. 3-Hydroxykynurenamine:oxygen oxidoreductase(deaminating)(flavin-containing) (EC 1.4.3.4), encoded by MT7199_3209.
- H(+) + H2O + serotonin + dioxygen <-> H(+) + (5-hydroxyindol-3-yl)acetaldehyde + NH4(+) + hydrogen peroxide in the intracellular. 5-Hydroxytryptamine:oxygen oxidoreductase(deaminating)(flavin-containing) (EC 1.4.3.21, 1.4.3.22, 1.4.3.4), encoded by MT7199_3209.
- H2O + indole-3-acetamide <-> NH4(+) + indole-3-acetate in the intracellular. Indole-3-acetamide amidohydrolase (EC 3.5.1.4), encoded by MT7199_1292 or MT7199_2394 or MT7199_2921 or MT7199_3214 or MT7199_3423.
- 2 H(+) + 2 hydrogen peroxide + 2 superoxide + Cinnavalininate <-> 2 3-hydroxyanthranilate + 4 dioxygen in the intracellular. R02670 (EC 1.11.1.21, 1.11.1.6), encoded by MT7199_1935.